PHOSPHATIDYLINOSITOL PHOSPHATE METABOLISM in an organism or community that the file does not name
Subsystem of Skeletal Muscle ['T3(81385)'] (ACabbia/tissueModels-distance), a genome-scale metabolic model of an organism or community that the file does not name. It holds 12 reactions and 12 genes.
The model file names no subsystems; reactions are grouped by the subsystem or pathway that their identifiers have in BiGG, VMH, KEGG or MetaCyc, so a group may be only a fragment of its pathway.

1. RE1447, EC 3.1.3.66, 3.1.3.78
   H2O + 1-phosphatidyl-1D-myo-inositol 4,5-bisphosphate <-> 5 H+ + 1-phosphatidyl-1D-myo-inositol 5-phosphate(3-) + phosphate  (nucleus)

2. RE1448
   H2O + 1-phosphatidyl-1D-myo-inositol 5-phosphate(3-) <-> 1-phosphatidyl-1D-myo-inositol(1-) + phosphate  (nucleus)

3. RE2972, EC 2.7.1.149
   ATP(4-) + 4 H+ + 1-phosphatidyl-1D-myo-inositol 5-phosphate(3-) -> ADP(3-) + 1-phosphatidyl-1D-myo-inositol 4,5-bisphosphate  (Golgi apparatus)
   Genes: HGNC:8983 or HGNC:8984

4. RE2973
   ATP(4-) + 1-phosphatidyl-1D-myo-inositol 5-phosphate(3-) -> ADP(3-) + H+ + 1-phosphatidyl-1D-myo-inositol 3,5-bisphosphate(5-)  (Golgi apparatus)
   Genes: HGNC:8971 or HGNC:8972 or HGNC:8973

5. RE1957
   ATP(4-) + 1-phosphatidyl-1D-myo-inositol 3,5-bisphosphate(5-) -> ADP(3-) + H+ + 1-phosphatidyl-1D-myo-inositol 3,4,5-trisphosphate(7-)  (Golgi apparatus)
   Genes: HGNC:8994 or HGNC:8995 or HGNC:8996

6. RE2974, EC 2.7.1.150
   ATP(4-) + 1-phosphatidyl-1D-myo-inositol 3-phosphate(3-) -> ADP(3-) + H+ + 1-phosphatidyl-1D-myo-inositol 3,5-bisphosphate(5-)  (Golgi apparatus)
   Genes: HGNC:8994 or HGNC:8995 or HGNC:8996

7. RE3270
   H2O + 1-phosphatidyl-1D-myo-inositol 3-phosphate(3-) <-> 1-phosphatidyl-1D-myo-inositol(1-) + phosphate  (cytoplasm)

8. RE3273
   H2O + 1-phosphatidyl-1D-myo-inositol(1-) <-> H+ + myo-inositol + phosphatidate(2-)  (cytoplasm)
   Genes: HGNC:9068

9. RE1447, EC 3.1.3.66, 3.1.3.78
   H2O + 1-phosphatidyl-1D-myo-inositol 4,5-bisphosphate <-> 5 H+ + 1-phosphatidyl-1D-myo-inositol 5-phosphate(3-) + phosphate  (mitochondrion)

10. RE2972, EC 2.7.1.149
   ATP(4-) + 4 H+ + 1-phosphatidyl-1D-myo-inositol 5-phosphate(3-) -> ADP(3-) + 1-phosphatidyl-1D-myo-inositol 4,5-bisphosphate  (mitochondrion)
   Genes: HGNC:8983 or HGNC:8984

11. RE1957
   ATP(4-) + 1-phosphatidyl-1D-myo-inositol 3,5-bisphosphate(5-) -> ADP(3-) + H+ + 1-phosphatidyl-1D-myo-inositol 3,4,5-trisphosphate(7-)  (endoplasmic reticulum)
   Genes: HGNC:23786 or HGNC:8997 or HGNC:8998

12. RE3268
   H2O + 1-phosphatidyl-1D-myo-inositol 3,4,5-trisphosphate(7-) <-> 1-phosphatidyl-1D-myo-inositol 3,5-bisphosphate(5-) + phosphate  (endoplasmic reticulum)

Genes: HGNC:8994, HGNC:8995, HGNC:8996, HGNC:23786, HGNC:8997, HGNC:8998, HGNC:8983, HGNC:8984, HGNC:8971, HGNC:8972, HGNC:8973, HGNC:9068